One subsystem of reduced_model_S8 (LewisLabUCSD/iCHO3K), a genome-scale metabolic model of an organism or community that the file does not name: 14 reactions and 15 genes.

1. UDP-GlcNAc:betaGal beta-1,3-N-acetylglucosaminyltransferase 5
   udp-n-acetyl-d-glucosamine + galactosyl glucosyl ceramide => proton + udp c9h11n2o12p2 + n-acetyl-beta-d-glucosaminyl-(1->3)-beta-d-galactosyl-(1->4)-beta-d-glucosylceramide  (Golgi apparatus)
   Genes: B3gnt5

2. Beta galactosyltransferase
   udpgalactose + n-acetyl-beta-d-glucosaminyl-(1->3)-beta-d-galactosyl-(1->4)-beta-d-glucosylceramide => proton + udp c9h11n2o12p2 + lc4cer  (Golgi apparatus)
   Genes: B3galt1 or B3galt2

3. ST3 beta-galactoside alpha-2,3-sialyltransferase 3
   lc4cer + cmp-n-acetylneuraminate => proton + (gal)3 (glc)1 (glcnac)1 (cer)1 + cmp c9h12n3o8p  (Golgi apparatus)
   Genes: St3gal3

4. fucosyltransferase 3 (galactoside 3(4)-L-fucosyltransferase, Lewis blood group included) 1
   gdp-l-fucose + (gal)3 (glc)1 (glcnac)1 (cer)1 => proton + gdp c10h12n5o11p2 + iv3-a-neu5ac,iii4-a-fuc-lc4cer  (Golgi apparatus)
   Genes: Fut

5. UDP-GlcNAc:betaGal beta-1,3-N-acetylglucosaminyltransferase 3, Golgi apparatus
   udpgalactose + n-acetyl-beta-d-glucosaminyl-(1->3)-beta-d-galactosyl-(1->4)-beta-d-glucosylceramide => proton + udp c9h11n2o12p2 + lactoneotetraosylceramide  (Golgi apparatus)
   Genes: B4galt1 or B4galt2 or B4galt3 or B4galt4 or B3gnt3

6. UDP-GlcNAc:betaGal beta-1,3-N-acetylglucosaminyltransferase 1
   lactoneotetraosylceramide + udp-n-acetyl-d-glucosamine => proton + udp c9h11n2o12p2 + nlc5cer  (Golgi apparatus)
   Genes: B3gnt2 or B3gnt4 or B3gnt3

7. UDP-GlcNAc:betaGal beta-1,3-N-acetylglucosaminyltransferase 3, Golgi apparatus
   udpgalactose + nlc5cer => proton + udp c9h11n2o12p2 + nLc6Cer  (Golgi apparatus)
   Genes: B4galt1 or B4galt3 or B4galt4 or B3gnt3

8. UDP-GlcNAc:betaGal beta-1,3-N-acetylglucosaminyltransferase 1
   udp-n-acetyl-d-glucosamine + nLc6Cer => proton + udp c9h11n2o12p2 + nlc7cer  (Golgi apparatus)
   Genes: B3gnt2

9. UDP-GlcNAc:betaGal beta-1,3-N-acetylglucosaminyltransferase 3, Golgi apparatus
   udpgalactose + nlc7cer => proton + udp c9h11n2o12p2 + (Gal)4 (Glc)1 (GlcNAc)3 (Cer)1  (Golgi apparatus)
   Genes: B3galt1 or B3galt2 or B3galt5 or B3gnt3

10. Alpha-(1,3)-fucosyltransferase
   (Gal)4 (Glc)1 (GlcNAc)3 (Cer)1 + gdp-l-fucose => proton + gdp c10h12n5o11p2 + (gal)4 (glc)1 (glcnac)3 (lfuc)1 (cer)1  (Golgi apparatus)
   Genes: Fut9

11. Alpha-(1,3)-fucosyltransferase
   gdp-l-fucose + (gal)4 (glc)1 (glcnac)3 (lfuc)1 (cer)1 => proton + gdp c10h12n5o11p2 + (gal)4 (glc)1 (glcnac)3 (lfuc)2 (cer)1 (13-14)  (Golgi apparatus)
   Genes: Fut9

12. Alpha-(1,3)-fucosyltransferase
   gdp-l-fucose + (gal)4 (glc)1 (glcnac)3 (lfuc)2 (cer)1 (13-14) => proton + gdp c10h12n5o11p2 + (gal)4 (glc)1 (glcnac)3 (lfuc)3 (cer)1 (13 - 14)  (Golgi apparatus)
   Genes: Fut9

13. Type 2 lactosamine alpha-2,3-sialyltransferase, EC 2.4.99.10
   lactoneotetraosylceramide + cmp-n-acetylneuraminate => proton + alpha-n-acetylneuraminosyl-(2->3)-beta-d-galactosyl-(1->4)-n-acetyl-beta-d-glucosaminyl-(1->3)-beta-d-galactosyl-(1->4)-beta-d-glucosylceramide(1-) + cmp c9h12n3o8p  (Golgi apparatus)
   Genes: St3gal6 or St3gal3

14. Alpha-(1,3)-fucosyltransferase
   gdp-l-fucose + alpha-n-acetylneuraminosyl-(2->3)-beta-d-galactosyl-(1->4)-n-acetyl-beta-d-glucosaminyl-(1->3)-beta-d-galactosyl-(1->4)-beta-d-glucosylceramide(1-) => proton + gdp c10h12n5o11p2 + iv3-a-neuac,iii3-a-fuc-nlc4cer  (Golgi apparatus)
   Genes: Fut9

Genes: B3galt1, B3galt2, B3gnt2, B3gnt4, B3gnt3, B4galt1, B4galt2, B4galt3, B4galt4, B3galt5, B3gnt5, Fut, Fut9, St3gal3, St3gal6

Subsystem: BLOOD GROUP SYNTHESIS